Transport, extracellular in Cutibacterium acnes HL083PA1 (part 3 of 3)
Subsystem of AGORA2 Cutibacterium acnes HL083PA1, a genome-scale metabolic model of Cutibacterium acnes HL083PA1, version 2.01. It holds 462 reactions and 124 genes.

- Metronidazole [cytosol] -> Metronidazole [extracellular space]. beta-glucuronidase reaction product export Metronidazole, no gene assigned.
- H+ [cytosol] + Nicotinate [cytosol] <-> H+ [extracellular space] + Nicotinate [extracellular space]. Nicotinic acid transport by proton symport reversible, no gene assigned.
- H+ [extracellular space] + Sodium [cytosol] <-> H+ [cytosol] + Sodium [extracellular space]. Sodium Proton Antiporter (H:Na Is 1:1), encoded by HMPREF9585_RS06980.
- Ammonium [extracellular space] <-> Ammonium [cytosol]. Transport of Ammonium ion (EC 3.2.1.18), no gene assigned.
- Nitrite [cytosol] + Nitrate [extracellular space] -> Nitrite [extracellular space] + Nitrate [cytosol]. nitrate transport in via nitrite antiport, encoded by 765087.3.1201_9.peg.
- Nisoldipine (M5) Glucuronide [extracellular space] -> Nisoldipine (M5) Glucuronide [cytosol]. transport of D-Glucuronate Nisoldipine (M5) Glucuronide, encoded by 765087.3.203_58.peg.
- Nisoldipine (M5) [cytosol] -> Nisoldipine (M5) [extracellular space]. beta-glucuronidase reaction product export Nisoldipine (M5), no gene assigned.
- Norverapamil Glucuronide [extracellular space] -> Norverapamil Glucuronide [cytosol]. transport of D-Glucuronate Norverapamil Glucuronide, encoded by 765087.3.203_58.peg.
- Norverapamil [cytosol] -> Norverapamil [extracellular space]. beta-glucuronidase reaction product export Norverapamil, no gene assigned.
- N-Hydroxylated Phenacetin Glucuronide [extracellular space] -> N-Hydroxylated Phenacetin Glucuronide [cytosol]. transport of D-Glucuronate N-Hydroxylated Phenacetin Glucuronide, encoded by 765087.3.203_58.peg.
- N-Hydroxylated Phenacetin [cytosol] -> N-Hydroxylated Phenacetin [extracellular space]. beta-glucuronidase reaction product export N-Hydroxylated Phenacetin, no gene assigned.
- O2 [extracellular space] -> O2 [cytosol]. O2 transport in via diffusion, no gene assigned.
- O-Desmethylepigalantamine Glucuronide [extracellular space] -> O-Desmethylepigalantamine Glucuronide [cytosol]. transport of D-Glucuronate O-Desmethylepigalantamine Glucuronide, encoded by 765087.3.203_58.peg.
- O-Desmethylepigalantamine [cytosol] -> O-Desmethylepigalantamine [extracellular space]. beta-glucuronidase reaction product export O-Desmethylepigalantamine, no gene assigned.
- O-Desmethylgalantamine Glucuronide [extracellular space] -> O-Desmethylgalantamine Glucuronide [cytosol]. transport of D-Glucuronate O-Desmethylgalantamine Glucuronide, encoded by 765087.3.203_58.peg.
- O-Desmethylgalantamine [cytosol] -> O-Desmethylgalantamine [extracellular space]. beta-glucuronidase reaction product export O-Desmethylgalantamine, no gene assigned.
- Etravarine Monohydroxylated Glucuronide (M7) [extracellular space] -> Etravarine Monohydroxylated Glucuronide (M7) [cytosol]. transport of D-Glucuronate Etravarine Monohydroxylated Glucuronide (M7), encoded by 765087.3.203_58.peg.
- Etravarine Monohydroxylated (M1, M2, M3) [cytosol] -> Etravarine Monohydroxylated (M1, M2, M3) [extracellular space]. beta-glucuronidase reaction product export Etravarine Monohydroxylated (M1  M2  M3), no gene assigned.
- Phenobarbital O-Glucuronide [extracellular space] -> Phenobarbital O-Glucuronide [cytosol]. transport of D-Glucuronate Phenobarbital O-Glucuronide, encoded by 765087.3.203_58.peg.
- P-Hydroxyphenobarbital [cytosol] -> P-Hydroxyphenobarbital [extracellular space]. beta-glucuronidase reaction product export P-Hydroxyphenobarbital, no gene assigned.
- oxalate(2-) [cytosol] -> oxalate(2-) [extracellular space]. Oxalate secretion by diffusion, no gene assigned.
- ATP [cytosol] + H2O [cytosol] + Lead [cytosol] -> ADP [cytosol] + H+ [cytosol] + Lead [extracellular space] + phosphate [cytosol]. Lead (Pb+2) ABC transporter, encoded by HMPREF9585_RS08020 or HMPREF9585_RS10640.
- H+ [extracellular space] + L-phenylalanine [extracellular space] <-> H+ [cytosol] + L-phenylalanine [cytosol]. L-phenylalanine reversible transport via proton symport, encoded by 765087.3.1466_17.peg or 765087.3.2098_17.peg.
- 3-(3-Hydroxyphenyl)Propionate Glucuronide [extracellular space] -> 3-(3-Hydroxyphenyl)Propionate Glucuronide [cytosol]. transport of D-Glucuronate 3-(3-hydroxyphenyl)propionate glucuronide, encoded by 765087.3.203_58.peg.
- p-hydroxyphenylpropionic acid [cytosol] -> p-hydroxyphenylpropionic acid [extracellular space]. beta-glucuronidase reaction product export 3-(3-hydroxyphenyl)propionate, no gene assigned.
- Phenacetin Glucuronide [extracellular space] -> Phenacetin Glucuronide [cytosol]. transport of D-Glucuronate Phenacetin Glucuronide, encoded by 765087.3.203_58.peg.
- Pimelate [extracellular space] <-> Pimelate [cytosol]. pimelate transport via diffusion, reversible, no gene assigned.
- ATP [cytosol] + H2O [cytosol] + phosphate [extracellular space] -> ADP [cytosol] + H+ [cytosol] + 2 phosphate [cytosol]. phosphate transport via ABC system (EC 3.6.3.27), encoded by HMPREF9585_RS06490 and HMPREF9585_RS06495 and HMPREF9585_RS06500 and HMPREF9585_RS06485.
- H+ [extracellular space] + phosphate [extracellular space] <-> H+ [cytosol] + phosphate [cytosol]. Transport of Orthophosphate (EC 3.2.1.18), encoded by HMPREF9585_RS04350.
- Sodium [extracellular space] + (R)-Pantothenate [extracellular space] -> Sodium [cytosol] + (R)-Pantothenate [cytosol]. Pantothenate sodium symporter, no gene assigned.
- H+ [cytosol] + Propionate [cytosol] <-> H+ [extracellular space] + Propionate [extracellular space]. Propionate transport via proton symport reversible, no gene assigned.
- Diphosphate [cytosol] -> Diphosphate [extracellular space]. Diphosphate exporter, encoded by HMPREF9585_RS04350.
- Probenecid Acyl Beta-D-Glucuronide [extracellular space] -> Probenecid Acyl Beta-D-Glucuronide [cytosol]. transport of D-Glucuronate Probenecid Acyl Beta-D-Glucuronide, encoded by 765087.3.203_58.peg.
- Probenecid [cytosol] -> Probenecid [extracellular space]. beta-glucuronidase reaction product export Probenecid, no gene assigned.
- Prontosil Glucuronide [extracellular space] -> Prontosil Glucuronide [cytosol]. transport of D-Glucuronate Prontosil Glucuronide, encoded by 765087.3.203_58.peg.
- Prontosil [cytosol] -> Prontosil [extracellular space]. beta-glucuronidase reaction product export Prontosil, no gene assigned.
- Propranolol Glucuronide [extracellular space] -> Propranolol Glucuronide [cytosol]. transport of D-Glucuronate Propranolol Glucuronide, encoded by 765087.3.203_58.peg.
- Propranolol [cytosol] -> Propranolol [extracellular space]. beta-glucuronidase reaction product export Propranolol, no gene assigned.
- ATP [cytosol] + H2O [cytosol] + L-proline [extracellular space] -> ADP [cytosol] + H+ [cytosol] + phosphate [cytosol] + L-proline [cytosol]. L-proline transport via ABC system, encoded by (HMPREF9585_RS08550 or HMPREF9585_RS06195) or HMPREF9585_RS06210.
- Paroxetine Mii Glucuronide [extracellular space] -> Paroxetine Mii Glucuronide [cytosol]. transport of D-Glucuronate Paroxetine Mii Glucuronide, encoded by 765087.3.203_58.peg.
- Paroxetine Mii [cytosol] -> Paroxetine Mii [extracellular space]. beta-glucuronidase reaction product export Paroxetine Mii, no gene assigned.
- Paroxetine Mi Glucuronide [extracellular space] -> Paroxetine Mi Glucuronide [cytosol]. transport of D-Glucuronate Paroxetine Mi Glucuronide, encoded by 765087.3.203_58.peg.
- Paroxetine Mi [cytosol] -> Paroxetine Mi [extracellular space]. beta-glucuronidase reaction product export Paroxetine Mi, no gene assigned.
- pitavastatin-glucuronide [extracellular space] -> pitavastatin-glucuronide [cytosol]. transport of D-Glucuronate pitavastatin-glucuronide, encoded by 765087.3.203_58.peg.
- pitavastatin [cytosol] -> pitavastatin [extracellular space]. beta-glucuronidase reaction product export pitavastatin, no gene assigned.
- pravastatin glucuronide [extracellular space] -> pravastatin glucuronide [cytosol]. transport of D-Glucuronate pravastatin glucuronide, encoded by 765087.3.203_58.peg.
- pravastatin [cytosol] -> pravastatin [extracellular space]. beta-glucuronidase reaction product export pravastatin, no gene assigned.
- ATP [cytosol] + H2O [cytosol] + Pyridoxine [extracellular space] -> ADP [cytosol] + H+ [cytosol] + phosphate [cytosol] + Pyridoxine [cytosol]. Pyridoxine transport via ECF transporter, no gene assigned.
- Lactam N-Glucuronide Of R406 [extracellular space] -> Lactam N-Glucuronide Of R406 [cytosol]. transport of D-Glucuronate Lactam N-Glucuronide Of R406, encoded by 765087.3.203_58.peg.
- R406 [cytosol] -> R406 [extracellular space]. beta-glucuronidase reaction product export R406, no gene assigned.
- Glucuronide R529 [extracellular space] -> Glucuronide R529 [cytosol]. transport of D-Glucuronate Glucuronide R529, encoded by 765087.3.203_58.peg.
- R529 [cytosol] -> R529 [extracellular space]. beta-glucuronidase reaction product export R529, no gene assigned.
- regorafenib-N-ß-glucuronide [extracellular space] -> regorafenib-N-ß-glucuronide [cytosol]. Transport of regorafenib-glucuronide, encoded by 765087.3.203_58.peg.
- Regorafenib [cytosol] -> Regorafenib [extracellular space]. beta-glucuronidase reaction product export regorafenib, no gene assigned.
- Repaglinide Acyl-Beta-D-Glucuronide [extracellular space] -> Repaglinide Acyl-Beta-D-Glucuronide [cytosol]. transport of D-Glucuronate Repaglinide Acyl-Beta-D-Glucuronide, encoded by 765087.3.203_58.peg.
- Repaglinide [cytosol] -> Repaglinide [extracellular space]. beta-glucuronidase reaction product export Repaglinide, no gene assigned.
- SKF 104557 Carbamyl Glucuronide [extracellular space] -> SKF 104557 Carbamyl Glucuronide [cytosol]. transport of D-Glucuronate SKF 104557 Carbamyl Glucuronide, encoded by 765087.3.203_58.peg.
- SKF 104557 (N-Despropyl Ropinirole) [cytosol] -> SKF 104557 (N-Despropyl Ropinirole) [extracellular space]. beta-glucuronidase reaction product export SKF 104557  (N-Despropyl Ropinirole), no gene assigned.
- SKF 96990 Glucuronide [extracellular space] -> SKF 96990 Glucuronide [cytosol]. transport of D-Glucuronate SKF 96990 Glucuronide, encoded by 765087.3.203_58.peg.
- SKF 96990 [cytosol] -> SKF 96990 [extracellular space]. beta-glucuronidase reaction product export SKF 96990, no gene assigned.
- SKF 89124 Glucuronide [extracellular space] -> SKF 89124 Glucuronide [cytosol]. transport of D-Glucuronate SKF 89124 Glucuronide, encoded by 765087.3.203_58.peg.
- Hydroxy Ropinirole [cytosol] -> Hydroxy Ropinirole [extracellular space]. beta-glucuronidase reaction product export Hydroxy Ropinirole, no gene assigned.
- rosuvastatin-glucuronide [extracellular space] -> rosuvastatin-glucuronide [cytosol]. transport of D-Glucuronate rosuvastatin-glucuronide, encoded by 765087.3.203_58.peg.
- rosuvastatin [cytosol] -> rosuvastatin [extracellular space]. beta-glucuronidase reaction product export rosuvastatin, no gene assigned.
- R-6-Hydroxywarfarin Glucuronate [extracellular space] -> R-6-Hydroxywarfarin Glucuronate [cytosol]. transport of D-Glucuronate R-6-Hydroxywarfarin Glucuronate, encoded by 765087.3.203_58.peg.
- R-6-Hydroxywarfarin [cytosol] -> R-6-Hydroxywarfarin [extracellular space]. beta-glucuronidase reaction product export R-6-Hydroxywarfarin, no gene assigned.
- R-7-Hydroxy Warfarin Glucuronate [extracellular space] -> R-7-Hydroxy Warfarin Glucuronate [cytosol]. transport of D-Glucuronate R-7-Hydroxy Warfarin Glucuronate, encoded by 765087.3.203_58.peg.
- R-7-Hydroxywarfarin [cytosol] -> R-7-Hydroxywarfarin [extracellular space]. beta-glucuronidase reaction product export R-7-Hydroxywarfarin, no gene assigned.
- R-8-Hydroxywarfarin Glucuronate [extracellular space] -> R-8-Hydroxywarfarin Glucuronate [cytosol]. transport of D-Glucuronate R-8-Hydroxywarfarin Glucuronate, encoded by 765087.3.203_58.peg.
- R-8-Hydroxywarfarin [cytosol] -> R-8-Hydroxywarfarin [extracellular space]. beta-glucuronidase reaction product export R-8-Hydroxywarfarin, no gene assigned.
- Phosphoenolpyruvate [cytosol] + Salicin [extracellular space] -> Pyruvate [cytosol] + Salicin 6-phosphate [cytosol]. salicin transport via PEP:Pyr PTS, encoded by unknown gene and HMPREF9585_RS01335 and HMPREF9585_RS01335 and HMPREF9585_RS06435 and HMPREF9585_RS01335.
- Phosphoenolpyruvate [cytosol] + D-glucitol [extracellular space] -> Pyruvate [cytosol] + D-Sorbitol 6-phosphate [cytosol]. D sorbitol transport via PEPPyr PTS, encoded by HMPREF9585_RS08580 and (HMPREF9585_RS06415 or HMPREF9585_RS08590) and unknown gene and HMPREF9585_RS08585 and HMPREF9585_RS06435.
- Sb-611855 (Intermediate Of M3) [cytosol] -> Sb-611855 (Intermediate Of M3) [extracellular space]. beta-glucuronidase reaction product export Sb-611855 (Intermediate Of M3), no gene assigned.
- Sb_Y (Intermediate Of M4) [cytosol] -> Sb_Y (Intermediate Of M4) [extracellular space]. beta-glucuronidase reaction product export Sb_Y (Intermediate Of M4), no gene assigned.
- SCH 488128 [extracellular space] -> SCH 488128 [cytosol]. transport of D-Glucuronate SCH 488128, encoded by 765087.3.203_58.peg.
- SCH 57871 Glucuronide [extracellular space] -> SCH 57871 Glucuronide [cytosol]. transport of D-Glucuronate SCH 57871 Glucuronide, encoded by 765087.3.203_58.peg.
- SCH 57871 [cytosol] -> SCH 57871 [extracellular space]. beta-glucuronidase reaction product export SCH 57871, no gene assigned.
- Nw 1689 Acyl Glucuronide [extracellular space] -> Nw 1689 Acyl Glucuronide [cytosol]. transport of D-Glucuronate Nw 1689 Acyl Glucuronide, encoded by 765087.3.203_58.peg.
- Nw 1689 (N-Dealkylated Safinamide) [cytosol] -> Nw 1689 (N-Dealkylated Safinamide) [extracellular space]. beta-glucuronidase reaction product export Nw 1689 (N-Dealkylated Safinamide), no gene assigned.
- Sulfathiazole Glucuronide [extracellular space] -> Sulfathiazole Glucuronide [cytosol]. transport of D-Glucuronate Sulfathiazole Glucuronide, encoded by 765087.3.203_58.peg.
- Sulfathiazole [cytosol] -> Sulfathiazole [extracellular space]. beta-glucuronidase reaction product export Sulfathiazole, no gene assigned.
- simvastatin-acyl-glucuronide [extracellular space] -> simvastatin-acyl-glucuronide [cytosol]. transport of D-Glucuronate simvastatin-acyl-glucuronide, encoded by 765087.3.203_58.peg.
- 2-Sulfamoylacetylphenol Glucuronide [extracellular space] -> 2-Sulfamoylacetylphenol Glucuronide [cytosol]. transport of D-Glucuronate 2-Sulfamoylacetylphenol Glucuronide, encoded by 765087.3.203_58.peg.
- 2-Sulfamoylacetylphenol [cytosol] -> 2-Sulfamoylacetylphenol [extracellular space]. beta-glucuronidase reaction product export 2-Sulfamoylacetylphenol, no gene assigned.
- simvastatin dihydroxy acid form [cytosol] -> simvastatin dihydroxy acid form [extracellular space]. beta-glucuronidase reaction product export simvastatin dihydroxy acid form, no gene assigned.
- SN38 glucuronide [extracellular space] -> SN38 glucuronide [cytosol]. transport of D-Glucuronate SN38 glucuronide, encoded by 765087.3.203_58.peg.
- SN-38 [cytosol] -> SN-38 [extracellular space]. beta-glucuronidase reaction product export SN-38 (active metabolite of irinotecan), no gene assigned.
- H+ [extracellular space] + sulfate [extracellular space] <-> H+ [cytosol] + sulfate [cytosol]. sulfate transport in via proton symport, no gene assigned.
- ATP [cytosol] + H2O [cytosol] + Spermidine [extracellular space] -> ADP [cytosol] + H+ [cytosol] + phosphate [cytosol] + Spermidine [cytosol]. spermidine transport via ABC system (EC 3.6.3.31), no gene assigned.
- Sulfinpyrazone Glucuronide [extracellular space] -> Sulfinpyrazone Glucuronide [cytosol]. transport of D-Glucuronate Sulfinpyrazone Glucuronide, encoded by 765087.3.203_58.peg.
- Sulfinpyrazone Sulfone Glucuronide [extracellular space] -> Sulfinpyrazone Sulfone Glucuronide [cytosol]. transport of D-Glucuronate Sulfinpyrazone Sulfone Glucuronide, encoded by 765087.3.203_58.peg.
- Sulfinpyrazone Sulfone [cytosol] -> Sulfinpyrazone Sulfone [extracellular space]. beta-glucuronidase reaction product export Sulfinpyrazone Sulfone, no gene assigned.
- Sulfinpyrazone [cytosol] -> Sulfinpyrazone [extracellular space]. beta-glucuronidase reaction product export Sulfinpyrazone, no gene assigned.
- Sitagliptin M3 (Ether Glucuronide Conjugate Of A Hydroxylated Derivative) [extracellular space] -> Sitagliptin M3 (Ether Glucuronide Conjugate Of A Hydroxylated Derivative) [cytosol]. transport of D-Glucuronate Sitagliptin M3 (Ether Glucuronide Conjugate Of A Hydroxylated Derivative), encoded by 765087.3.203_58.peg.
- Sitagliptin M4 (N-Carbomyl Glucuronide Conjugate) [extracellular space] -> Sitagliptin M4 (N-Carbomyl Glucuronide Conjugate) [cytosol]. transport of D-Glucuronate Sitagliptin M4 (N-Carbomyl Glucuronide Conjugate), encoded by 765087.3.203_58.peg.
- Sitagliptin [cytosol] -> Sitagliptin [extracellular space]. beta-glucuronidase reaction product export Sitagliptin, no gene assigned.
- H+ [extracellular space] + Succinate [extracellular space] <-> H+ [cytosol] + Succinate [cytosol]. succinate transport via proton symport, no gene assigned.
- Phosphoenolpyruvate [cytosol] + Sucrose [extracellular space] -> Pyruvate [cytosol] + Sucrose 6-phosphate [cytosol]. sucrose transport via PEP:Pyr PTS (EC 2.7.1.69), encoded by unknown genes and HMPREF9585_RS06435 and unknown gene.
- S-4-Hydroxywarfarin Glucuronate [extracellular space] -> S-4-Hydroxywarfarin Glucuronate [cytosol]. transport of D-Glucuronate S-4-Hydroxywarfarin Glucuronate, encoded by 765087.3.203_58.peg.
- S-4-Hydroxywarfarin [cytosol] -> S-4-Hydroxywarfarin [extracellular space]. beta-glucuronidase reaction product export S-4-Hydroxywarfarin, no gene assigned.
- S-6-Hydroxywarfarin Glucuronate [extracellular space] -> S-6-Hydroxywarfarin Glucuronate [cytosol]. transport of D-Glucuronate S-6-Hydroxywarfarin Glucuronate, encoded by 765087.3.203_58.peg.
- S-6-Hydroxywarfarin [cytosol] -> S-6-Hydroxywarfarin [extracellular space]. beta-glucuronidase reaction product export S-6-Hydroxywarfarin, no gene assigned.
- N-(2-Methyl-3-Chlorophenyl)-Anthranilic Acid [extracellular space] -> N-(2-Methyl-3-Chlorophenyl)-Anthranilic Acid [cytosol]. transport of D-Glucuronate N-(2-Methyl-3-Chlorophenyl)-Anthranilic Acid, encoded by 765087.3.203_58.peg.
- Troglitazone Glucuronide [extracellular space] -> Troglitazone Glucuronide [cytosol]. transport of D-Glucuronate Troglitazone Glucuronide, encoded by 765087.3.203_58.peg.
- Troglitazone [cytosol] -> Troglitazone [extracellular space]. beta-glucuronidase reaction product export Troglitazone, no gene assigned.
- H+ [cytosol] + Thiamin [extracellular space] <-> H+ [extracellular space] + Thiamin [cytosol]. Thiamine Transport in via Proton Antiport, encoded by HMPREF9585_RS07680 or HMPREF9585_RS10795.
- thiomethyl-sulphoxide-conjugate-acetaminophen [cytosol] -> thiomethyl-sulphoxide-conjugate-acetaminophen [extracellular space]. beta-glucuronidase reaction product export thiomethyl-sulphoxide-conjugate-acetaminophen, no gene assigned.
- Tolfenamic Acid 1A [cytosol] -> Tolfenamic Acid 1A [extracellular space]. beta-glucuronidase reaction product export Tolfenamic Acid 1A, no gene assigned.
- Tolfenamic Acid 1B [cytosol] -> Tolfenamic Acid 1B [extracellular space]. beta-glucuronidase reaction product export Tolfenamic Acid 1B, no gene assigned.
- Tolfenamic Acid 1X [cytosol] -> Tolfenamic Acid 1X [extracellular space]. beta-glucuronidase reaction product export Tolfenamic Acid 1X, no gene assigned.
- Tolfenamic Acid 2A [cytosol] -> Tolfenamic Acid 2A [extracellular space]. beta-glucuronidase reaction product export Tolfenamic Acid 2A, no gene assigned.
- Tolfenamic Acid 2 [cytosol] -> Tolfenamic Acid 2 [extracellular space]. beta-glucuronidase reaction product export Tolfenamic Acid 2, no gene assigned.
- Tolfenamic Acid 3 [cytosol] -> Tolfenamic Acid 3 [extracellular space]. beta-glucuronidase reaction product export Tolfenamic Acid 3, no gene assigned.
- Tolfenamic Acid 4 [cytosol] -> Tolfenamic Acid 4 [extracellular space]. beta-glucuronidase reaction product export Tolfenamic Acid 4, no gene assigned.
- N-(2-Hydroxymethyl-3-Chlorophenyl)-Anthranilic Acid [extracellular space] -> N-(2-Hydroxymethyl-3-Chlorophenyl)-Anthranilic Acid [cytosol]. transport of D-Glucuronate N-(2-Hydroxymethyl-3-Chlorophenyl)-Anthranilic Acid, encoded by 765087.3.203_58.peg.
- N-(2-Hydroxymethyl-3-Chloro-4-Hydroxyphenyl)-Anthranilic Acid [extracellular space] -> N-(2-Hydroxymethyl-3-Chloro-4-Hydroxyphenyl)-Anthranilic Acid [cytosol]. transport of D-Glucuronate N-(2-Hydroxymethyl-3-Chloro-4-Hydroxyphenyl)-Anthranilic Acid, encoded by 765087.3.203_58.peg.
- N-(2-Formyl-3-Chlorophenyl) Anthranilic Acid [extracellular space] -> N-(2-Formyl-3-Chlorophenyl) Anthranilic Acid [cytosol]. transport of D-Glucuronate N-(2-Formyl-3-Chlorophenyl) Anthranilic Acid, encoded by 765087.3.203_58.peg.
- Tolfenamic Acid M4A [extracellular space] -> Tolfenamic Acid M4A [cytosol]. transport of D-Glucuronate Tolfenamic Acid M4A, encoded by 765087.3.203_58.peg.
- N-(2-Methyl-3- Chloro-4-Hydroxyphenyl)-Anthranilic Acid [extracellular space] -> N-(2-Methyl-3- Chloro-4-Hydroxyphenyl)-Anthranilic Acid [cytosol]. transport of D-Glucuronate N-(2-Methyl-3- Chloro-4-Hydroxyphenyl)-Anthranilic Acid, encoded by 765087.3.203_58.peg.
- Tolfenamic Acid M5A [extracellular space] -> Tolfenamic Acid M5A [cytosol]. transport of D-Glucuronate Tolfenamic Acid M5A, encoded by 765087.3.203_58.peg.
- Tolfenamic Acid M5B [extracellular space] -> Tolfenamic Acid M5B [cytosol]. transport of D-Glucuronate Tolfenamic Acid M5B, encoded by 765087.3.203_58.peg.
- N-(2-Carboxy-3-Chlorophenyl)-Anthranilic Acid [extracellular space] -> N-(2-Carboxy-3-Chlorophenyl)-Anthranilic Acid [cytosol]. transport of D-Glucuronate N-(2-Carboxy-3-Chlorophenyl)-Anthranilic Acid, encoded by 765087.3.203_58.peg.
- N-(2-Methyl-3-Chloro-4-Metoxyphenyl)-Anthranilic Acid [extracellular space] -> N-(2-Methyl-3-Chloro-4-Metoxyphenyl)-Anthranilic Acid [cytosol]. transport of D-Glucuronate N-(2-Methyl-3-Chloro-4-Metoxyphenyl)-Anthranilic Acid, encoded by 765087.3.203_58.peg.
- Tolfenamic Acid [cytosol] -> Tolfenamic Acid [extracellular space]. beta-glucuronidase reaction product export Tolfenamic Acid, no gene assigned.
- Telmisartan Glucuronide [extracellular space] -> Telmisartan Glucuronide [cytosol]. transport of D-Glucuronate Telmisartan Glucuronide, encoded by 765087.3.203_58.peg.
- Telmisartan [cytosol] -> Telmisartan [extracellular space]. beta-glucuronidase reaction product export Telmisartan, no gene assigned.
- thiomethyl-conjugate-acetaminophen [cytosol] -> thiomethyl-conjugate-acetaminophen [extracellular space]. beta-glucuronidase reaction product export thiomethyl-conjugate-acetaminophen, no gene assigned.
- Tolcapone N-Acetyl Amino Glucuronide [extracellular space] -> Tolcapone N-Acetyl Amino Glucuronide [cytosol]. transport of D-Glucuronate Tolcapone N-Acetyl Amino Glucuronide, encoded by 765087.3.203_58.peg.
- Tolcapone N-Acetyl Amino Metabolite [cytosol] -> Tolcapone N-Acetyl Amino Metabolite [extracellular space]. beta-glucuronidase reaction product export Tolcapone N-Acetyl Amino Metabolite, no gene assigned.
- Tolcapone Amine Glucuronide [extracellular space] -> Tolcapone Amine Glucuronide [cytosol]. transport of D-Glucuronate Tolcapone Amine Glucuronide, encoded by 765087.3.203_58.peg.
- Tolcapone Amine Derivative [cytosol] -> Tolcapone Amine Derivative [extracellular space]. beta-glucuronidase reaction product export Tolcapone Amine Derivative, no gene assigned.
- Tolcapone 3-Beta-D-Glucuronide [extracellular space] -> Tolcapone 3-Beta-D-Glucuronide [cytosol]. transport of D-Glucuronate Tolcapone 3-Beta-D-Glucuronide, encoded by 765087.3.203_58.peg.
- Tolcapone [cytosol] -> Tolcapone [extracellular space]. beta-glucuronidase reaction product export Tolcapone?è, no gene assigned.
- Tempol Hydroxylamine [cytosol] -> Tempol Hydroxylamine [extracellular space]. beta-glucuronidase reaction product export Tempol Hydroxylamine, no gene assigned.
- Tempol 1-O-Glucuronide And 4-O-Glucoside [extracellular space] -> Tempol 1-O-Glucuronide And 4-O-Glucoside [cytosol]. transport of D-Glucuronate Tempol 1-O-Glucuronide And 4-O-Glucoside, encoded by 765087.3.203_58.peg.
- Tempol 4-O-Glucuronide [extracellular space] -> Tempol 4-O-Glucuronide [cytosol]. transport of D-Glucuronate Tempol 4-O-Glucuronide, encoded by 765087.3.203_58.peg.
- Tempol 4-O-Glucoside [cytosol] -> Tempol 4-O-Glucoside [extracellular space]. beta-glucuronidase reaction product export Tempol 4-O-Glucoside, no gene assigned.
- Phosphoenolpyruvate [cytosol] + Trehalose [extracellular space] -> Pyruvate [cytosol] + alpha,alpha-Trehalose 6-phosphate [cytosol]. trehalose transport via PEP:Pyr PTS (EC 2.7.1.69), encoded by unknown genes and HMPREF9585_RS06435.
- H+ [extracellular space] + L-tryptophan [extracellular space] <-> H+ [cytosol] + L-tryptophan [cytosol]. L-tryptophan reversible transport via proton symport, encoded by 765087.3.1466_17.peg or 765087.3.2098_17.peg.
- thiomethyl-sulphoxide-acetaminophen-glucuronide [extracellular space] -> thiomethyl-sulphoxide-acetaminophen-glucuronide [cytosol]. transport of D-Glucuronate thiomethyl-sulphoxide-acetaminophen-glucuronide, encoded by 765087.3.203_58.peg.
- H+ [extracellular space] + L-tyrosine [extracellular space] <-> H+ [cytosol] + L-tyrosine [cytosol]. L-tyrosine reversible transport via proton symport, encoded by 765087.3.1466_17.peg or 765087.3.2098_17.peg.
- H+ [extracellular space] + uracil [extracellular space] <-> H+ [cytosol] + uracil [cytosol]. uracil transport in via proton symport reversible, encoded by (HMPREF9585_RS07680 or HMPREF9585_RS10795) or HMPREF9585_RS05640.
- H+ [extracellular space] + L-valine [extracellular space] <-> H+ [cytosol] + L-valine [cytosol]. L-valine reversible transport via proton symport, encoded by HMPREF9585_RS04445.
- Sodium [extracellular space] + L-valine [extracellular space] -> Sodium [cytosol] + L-valine [cytosol]. L-Valine Transport in via Sodium Symport, encoded by 765087.3.1456_27.peg.
- 16-Glucuronide-estriol [extracellular space] -> 16-Glucuronide-estriol [cytosol]. Transport of estriol-16-glucuronide, encoded by 765087.3.203_58.peg.
- Riboflavin [extracellular space] <-> Riboflavin [cytosol]. Postulated Transport Reaction, encoded by 765087.3.642.peg.
- L-arginine [extracellular space] + Ornithine [cytosol] <-> L-arginine [cytosol] + Ornithine [extracellular space]. Y+Lat2 Utilized Transport, encoded by 765087.3.2042.peg or 765087.3.802.peg.
- Chloride [extracellular space] <-> Chloride [cytosol]. Major Facilitator(MFS) TCDB:2.A.1.14.6, encoded by WP_002519742.1 or WP_002519839.1 or HMPREF9585_RS10580 or HMPREF9585_RS09765.
- H+ [extracellular space] + L-serine [extracellular space] -> H+ [cytosol] + L-serine [cytosol]. Major Facilitator (Mfs) Tcdb:2.A.18.8.1, no gene assigned.
- L-serine [extracellular space] <-> L-serine [cytosol]. Major Facilitator (Mfs) Tcdb:2.A.1.44.1, encoded by 765087.3.902_12.peg or 765087.3.903_12.peg.
- ATP [cytosol] + Cu2+ [extracellular space] + H2O [cytosol] -> ADP [cytosol] + Cu2+ [cytosol] + H+ [cytosol] + phosphate [cytosol]. Copper transport via ABC system (EC 3.6.3.4), encoded by HMPREF9585_RS08020 or HMPREF9585_RS10640.
- ATP [cytosol] + Cu2+ [cytosol] + H2O [cytosol] -> ADP [cytosol] + Cu2+ [extracellular space] + H+ [cytosol] + phosphate [cytosol]. Copper export via ATPase (EC 3.6.3, 3.6.3.4), encoded by HMPREF9585_RS10640 or HMPREF9585_RS08020.
- Hesperetin 3-O-Glucuronide (Aglycone Of Hesperidin) [extracellular space] -> Hesperetin 3-O-Glucuronide (Aglycone Of Hesperidin) [cytosol]. transport of D-Glucuronate Hesperetin 3-O-Glucuronide (Aglycone Of Hesperidin), encoded by 765087.3.203_58.peg.
- Hesperetin 3-O-Glucuronide (Aglycone Of Hesperidin) [cytosol] -> Hesperetin 3-O-Glucuronide (Aglycone Of Hesperidin) [extracellular space]. beta-glucuronidase reaction product export Hesperetin 3-O-Glucuronide (Aglycone Of Hesperidin), no gene assigned.
- Hesperetin 7-O-Glucuronide (Aglycone Of Hesperidin) [extracellular space] -> Hesperetin 7-O-Glucuronide (Aglycone Of Hesperidin) [cytosol]. transport of D-Glucuronate Hesperetin 7-O-Glucuronide (Aglycone Of Hesperidin), encoded by 765087.3.203_58.peg.
- Hesperetin 7-O-Glucuronide (Aglycone Of Hesperidin) [cytosol] -> Hesperetin 7-O-Glucuronide (Aglycone Of Hesperidin) [extracellular space]. beta-glucuronidase reaction product export Hesperetin 7-O-Glucuronide (Aglycone Of Hesperidin), no gene assigned.
- ATP [cytosol] + H2O [cytosol] + magnesium [extracellular space] -> ADP [cytosol] + H+ [cytosol] + magnesium [cytosol] + phosphate [cytosol]. magnesium transport via ABC system (EC 3.6.3.2), no gene assigned.
- magnesium [cytosol] <-> magnesium [extracellular space]. magnesium transport in/out via permease (no H+), encoded by (WP_002515179.1 or WP_002516543.1) or HMPREF9585_RS03215.
- ATP [cytosol] + H2O [cytosol] + D-ribose [cytosol] -> ADP [cytosol] + H+ [cytosol] + phosphate [cytosol] + D-ribose [extracellular space]. D-ribose transport out via ABC system, encoded by HMPREF9585_RS10065 and HMPREF9585_RS10075 and HMPREF9585_RS10055 and HMPREF9585_RS10070.
- ATP [cytosol] + H2O [cytosol] + D-ribose [extracellular space] -> ADP [cytosol] + H+ [cytosol] + phosphate [cytosol] + D-ribose [cytosol]. D-ribose transport via ABC system (EC 3.6.3.17), encoded by HMPREF9585_RS10055 and HMPREF9585_RS10070 and HMPREF9585_RS10065 and HMPREF9585_RS10075.
- N-(2-Methyl-3-Chloro-5-Hydroxyphenyl)-Anthranilic Acid [extracellular space] -> N-(2-Methyl-3-Chloro-5-Hydroxyphenyl)-Anthranilic Acid [cytosol]. transport of D-Glucuronate N-(2-Methyl-3-Chloro-5-Hydroxyphenyl)-Anthranilic Acid, encoded by 765087.3.203_58.peg.
- N-(2-Methyl-3-Chloro-5-Hydroxyphenyl)-Anthranilic Acid [cytosol] -> N-(2-Methyl-3-Chloro-5-Hydroxyphenyl)-Anthranilic Acid [extracellular space]. beta-glucuronidase reaction product export N-(2-Methyl-3-Chloro-5-Hydroxyphenyl)-Anthranilic Acid, no gene assigned.